One subsystem of outputB (diCenzo-GC/Tn-Core), a genome-scale metabolic model of an organism or community that the file does not name: 25 reactions and 22 genes.
The model file names no subsystems; reactions are grouped by the subsystem or pathway that their identifiers have in BiGG, VMH, KEGG or MetaCyc, so a group may be only a fragment of its pathway.

- NADP + Precorrin 6B <-> H+ + NADPH + Precorrin 6A in the cytosol. precorrin-6Y:NADP+ oxidoreductase (EC 1.3.1.54), encoded by smc03189.
- H2O + S-Adenosyl-L-methionine + Precorrin 5 <-> 2 H+ + Acetate + Precorrin 6A + S-Adenosyl-homocysteine in the cytosol. Precorrin 5 <=> Precorrin 6X (EC 2.1.1.152), encoded by smc03194.
- H+ + Precorrin 2 + S-Adenosyl-L-methionine <-> Precorrin 3A + S-Adenosyl-homocysteine in the cytosol. S-Adenosyl-L-methionine:precorrin-4 C20-methyltransferase (EC 2.1.1.130), encoded by smc03191.
- Precorrin 6B + 2 S-Adenosyl-L-methionine <-> 2 H+ + CO2 + 2 S-Adenosyl-homocysteine + Precorrin 8 in the cytosol. S-Adenosyl-L-methionine:1-precorrin-6Y C5,15-methyltransferase (EC 2.1.1.132), encoded by smc03188 or smc03188.
- S-Adenosyl-L-methionine + Precorrin 4 <-> H+ + S-Adenosyl-homocysteine + Precorrin 5 in the cytosol. S-adenosyl-L-methionine:precorrin-4 C11 methyltransferase (EC 2.1.1.133), encoded by smc03187.
- 2 S-Adenosyl-L-methionine + UroporphyrinogenIII <-> 2 H+ + 2 S-Adenosyl-homocysteine + Precorrin 2 in the cytosol. S-Adenosyl-L-methionine:uroporphyrin-III C-methyltransferase (EC 2.1.1.107), encoded by smc01053.
- Precorrin 3B + S-Adenosyl-L-methionine <-> 2 H+ + S-Adenosyl-homocysteine + Precorrin 4 in the cytosol. S-Adenosyl-L-methionine:precorrin-3B C17-methyltransferase (EC 2.1.1.131), encoded by smc03190.
- H+ + Precorrin 8 <-> Hydrogenobyrinate in the cytosol. Precorrin 8X 11,12-methylmutase (EC 5.4.1.2, 5.4.99.61), encoded by smc03192.
- Dimethylbenzimidazole + Nicotinate ribonucleotide <-> H+ + Niacin + alpha-Ribazole 5'-phosphate in the cytosol. Nicotinate-nucleotide:dimethylbenzimidazole (EC 2.4.2.21), encoded by smc04214.
- H2O + alpha-Ribazole 5'-phosphate -> H+ + Phosphate + alpha-Ribazole in the cytosol. alpha-ribazole 5-phosphate phosphatase (EC 3.1.3.73), encoded by unknown gene.
- Adenosylcobinamide-GDP + alpha-Ribazole <-> GMP + Calomide in the cytosol. Adenosylcobalamin 5'-phosphate synthase (EC 2.7.8.26), encoded by smc04215.
- ATP + Cbl <-> Triphosphate + Calomide in the cytosol. cob(I)alamin adenosyltransferase (EC 2.5.1.17), encoded by smc04302.
- ATP + Cob(I)yrinate diamide <-> Triphosphate + Adenosyl cobyrinate diamide in the cytosol. ATP:cob(I)yrinic acid-a,c-diamide Cobeta-adenosyltransferase (EC 2.5.1.17), encoded by smc04302.
- 4 ATP + 4 H2O + 4 L-Glutamine + Adenosyl cobyrinate diamide <-> 4 H+ + 4 ADP + 4 Phosphate + Adenosylcobyric acid + 4 L-Glutamate in the cytosol. adenosylcobyric acid synthase (glutamine-hydrolysing) (EC 6.3.5.10), encoded by smc04309.
- ATP + Adenosylcobyric acid + (R)-1-Aminopropan-2-yl phosphate <-> 2 H+ + ADP + Phosphate + Adenosyl cobinamide phosphate in the cytosol. adenosylcobyric acid:(R)-1-aminopropan-2-yl phosphate ligase (EC 6.3.1.10), encoded by smc04279.
- Adenosyl cobinamide + GTP <-> H+ + GDP + Adenosyl cobinamide phosphate in the cytosol. rxn04413 (EC 2.7.1.156), encoded by smc04305.
- H+ + GTP + Adenosyl cobinamide phosphate <-> PPi + Adenosylcobinamide-GDP in the cytosol. Adenosyl cobinamide phosphate guanyltransferase (EC 2.7.7.62), encoded by smc04305.
- ATP + Adenosyl cobinamide <-> H+ + ADP + Adenosyl cobinamide phosphate in the cytosol. Adenosyl cobinamide kinase (EC 2.7.1.156), encoded by smc04305.
- 2 5-Aminolevulinate -> H+ + 2 H2O + Porphobilinogen in the cytosol. 5-Aminolevulinate hydro-lyase(adding 5-aminolevulinate and (EC 4.2.1.24), encoded by smc01766.
- H2O + 4 Porphobilinogen -> 4 NH3 + Hydroxymethylbilane in the cytosol. Porphobilinogen ammonia-lyase (polymerizing) (EC 2.5.1.61, 4.3.1.8), encoded by smc03231.
- Hydroxymethylbilane <-> H2O + UroporphyrinogenIII in the cytosol. Hydroxymethylbilane hydro-lyase(cyclizing) (EC 4.2.1.75), encoded by smc03232.
- ATP + H2O + Hydrogenobyrinate diamide + Co2+ <-> 2 H+ + ADP + Phosphate + Cob(II)yrinate diamide in the cytosol. cobaltochelatase (EC 6.6.1.2), encoded by smc00701 or smc00700.
- 2 Cob(II)yrinate diamide + FMNH2 <-> 2 H+ + FMN + 2 Cob(I)yrinate diamide in the cytosol. cob(II)yrinic acid-a,c-diamide:FMN oxidoreductase (EC 1.16.8.1), encoded by smc00166.
- H+ + L-Threonine phosphate -> CO2 + (R)-1-Aminopropan-2-yl phosphate in the cytosol. L-threonine-O-3-phosphate carboxy-lyase (EC 4.1.1.81), encoded by smc04281.
- H+ + ATP + L-Glutamine + tRNA-Glu -> PPi + AMP + L-Glutamyl-tRNA-Glu in the cytosol. L-Glutamyl-tRNA(Glu) synthetase (EC 6.1.1.17, 6.1.1.24), encoded by smc03172.

Subsystem: Porphyrin and chlorophyll metabolism